Xylan Metabolism in an organism or community that the file does not name
Subsystem of SRR9220518.asm1 (Gibbons-Lab/2021_microbiome_course_data), a genome-scale metabolic model of an organism or community that the file does not name. It holds 4 reactions and 2 genes.
The model file names no subsystems; reactions are grouped by the subsystem or pathway that their identifiers have in BiGG, VMH, KEGG or MetaCyc, so a group may be only a fragment of its pathway.

1. Alpha-glucuronidase, de-branching xylan (GLCURS1)
   H2O + Xylan (4 backbone units, 1 glcur side chain) ⇌ D-Glucuronate + Xylotetraose  (cytosol)

2. Exo-xylosidase (XYLOS1)
   3 H2O + Xylotetraose ⇌ 4 D-Xylose  (cytosol)
   Genes: k141_12_34 or k141_12_38

3. Exo-xylosidase (XYLOS2)
   2 H2O + Xylotriose ⇌ 3 D-Xylose  (cytosol)
   Genes: k141_12_34 or k141_12_38

4. Exo-xylosidase (XYLOS3)
   H2O + Xylobiose ⇌ 2 D-Xylose  (cytosol)
   Genes: k141_12_34 or k141_12_38

Genes: k141_12_34, k141_12_38